One subsystem of BOFsensitivity_Yl (jdtibochab/sensitivityAnalysis), a genome-scale metabolic model of Yarrowia lipolytica CLIB122: 54 reactions.

1. laurate transport, cytoplasm-ER membrane
   Dodecanoate (n-C12:0) [cytosol] <-> Dodecanoate (n-C12:0) [compartment s]

2. myristate transport, cytoplasm-ER membrane
   Tetradecanoate (n-C14:0) [cytosol] <-> Tetradecanoate (n-C14:0) [compartment s]

3. palmitate transport, cytoplasm-ER membrane
   Hexadecanoate (n-C16:0) [cytosol] <-> Hexadecanoate (n-C16:0) [compartment s]

4. palmitoleate transport, cytoplasm-ER membrane
   Hexadecenoate (n-C16:1) [cytosol] <-> Hexadecenoate (n-C16:1) [compartment s]

5. stearate transport, cytoplasm-ER membrane
   Octadecanoate (n-C18:0) [cytosol] <-> Octadecanoate (n-C18:0) [compartment s]

6. oleate transport, cytoplasm-ER membrane
   Octadecenoate (n-C18:1) [cytosol] <-> Octadecenoate (n-C18:1) [compartment s]

7. malonyl-CoA transport, cytoplasm-ER membrane
   Malonyl-CoA [cytosol] <-> Malonyl-CoA [compartment s]

8. lauroyl-CoA transport, cytoplasm-ER membrane
   Dodecanoyl-CoA (n-C12:0CoA) [cytosol] <-> Dodecanoyl-CoA (n-C12:0CoA) [compartment s]

9. myristoyl-CoA transport, cytoplasm-ER membrane
   Tetradecanoyl-CoA (n-C14:0CoA) [cytosol] <-> Tetradecanoyl-CoA (n-C14:0CoA) [compartment s]

10. palmitoyl-CoA transport, cytoplasm-ER membrane
   Palmitoyl-CoA (n-C16:0CoA) [cytosol] <-> Palmitoyl-CoA (n-C16:0CoA) [compartment s]

11. palmitoleoyl-CoA transport, cytoplasm-ER membrane
   palmitoleoyl-CoA [cytosol] <-> palmitoleoyl-CoA [compartment s]

12. stearoyl-CoA transport, cytoplasm-ER membrane
   Stearoyl-CoA (n-C18:0CoA) [cytosol] <-> Stearoyl-CoA (n-C18:0CoA) [compartment s]

13. oleoyl-CoA transport, cytoplasm-ER membrane
   (9Z)-octadecenoyl-coa [cytosol] <-> (9Z)-octadecenoyl-coa [compartment s]

14. icosanoyl-CoA transport, cytoplasm-ER membrane
   Arachidoyl-CoA [cytosol] <-> Arachidoyl-CoA [compartment s]

15. docosanoyl-CoA transport, cytoplasm-ER membrane
   docosanoyl-CoA [cytosol] <-> docosanoyl-CoA [compartment s]

16. tetracosanoyl-CoA transport, cytoplasm-ER membrane
   Lgnccoa c [cytosol] <-> Lgnccoa c [compartment s]

17. hexacosanoyl-CoA transport, cytoplasm-ER membrane
   Hexacosanoyl CoA n C260CoA [cytosol] <-> Hexacosanoyl CoA n C260CoA [compartment s]

18. H+ transport, cytoplasm-ER membrane
   H+ [cytosol] <-> H+ [compartment s]

19. H2O transport, cytoplasm-ER membrane
   H2O [cytosol] <-> H2O [compartment s]

20. CO2 transport, cytoplasm-ER membrane
   CO2 [cytosol] <-> CO2 [compartment s]

21. coenzyme A transport, cytoplasm-ER membrane
   Coenzyme A [cytosol] <-> Coenzyme A [compartment s]

22. NADPH transport, cytoplasm-ER membrane
   Nicotinamide adenine dinucleotide phosphate - reduced [cytosol] <-> Nicotinamide adenine dinucleotide phosphate - reduced [compartment s]

23. NADP(+) transport, cytoplasm-ER membrane
   Nicotinamide adenine dinucleotide phosphate [cytosol] <-> Nicotinamide adenine dinucleotide phosphate [compartment s]

24. O2 transport, cytoplasm-ER membrane
   O2 [cytosol] <-> O2 [compartment s]

25. NADH transport, cytoplasm-ER membrane
   Nicotinamide adenine dinucleotide - reduced [cytosol] <-> Nicotinamide adenine dinucleotide - reduced [compartment s]

26. NAD transport, cytoplasm-ER membrane
   Nicotinamide adenine dinucleotide [cytosol] <-> Nicotinamide adenine dinucleotide [compartment s]

27. glycerol 3-phosphate transport, cytoplasm-ER membrane
   Glycerol 3-phosphate [cytosol] <-> Glycerol 3-phosphate [compartment s]

28. dihydroxyacetone phosphate transport, cytoplasm-ER membrane
   Dihydroxyacetone phosphate [cytosol] <-> Dihydroxyacetone phosphate [compartment s]

29. diphosphate transport, cytoplasm-ER membrane
   Diphosphate [cytosol] <-> Diphosphate [compartment s]

30. phosphate transport, cytoplasm-ER membrane
   Phosphate [cytosol] <-> Phosphate [compartment s]

31. CTP transport, cytoplasm-ER membrane
   CTP [cytosol] <-> CTP [compartment s]

32. CDP transport, cytoplasm-ER membrane
   CDP [cytosol] <-> CDP [compartment s]

33. CMP transport, cytoplasm-ER membrane
   CMP [cytosol] <-> CMP [compartment s]

34. CDP-ethanolamine transport, cytoplasm-ER membrane
   CDPethanolamine [cytosol] <-> CDPethanolamine [compartment s]

35. CDP-choline transport, cytoplasm-ER membrane
   CDPcholine [cytosol] <-> CDPcholine [compartment s]

36. ATP transport, cytoplasm-ER membrane
   ATP [cytosol] <-> ATP [compartment s]

37. AMP transport, cytoplasm-ER membrane
   AMP [cytosol] <-> AMP [compartment s]

38. L-serine transport, cytoplasm-ER membrane
   L-Serine [cytosol] <-> L-Serine [compartment s]

39. myo-inositol transport, cytoplasm-ER membrane
   Myo-Inositol [cytosol] <-> Myo-Inositol [compartment s]

40. S-adenosyl-L-methionine transport, cytoplasm-ER membrane
   S-Adenosyl-L-methionine [cytosol] <-> S-Adenosyl-L-methionine [compartment s]

41. S-adenosyl-L-homocysteine transport, cytoplasm-ER membrane
   S-Adenosyl-L-homocysteine [cytosol] <-> S-Adenosyl-L-homocysteine [compartment s]

42. episterol transport, cytoplasm-ER membrane
   Episterol [cytosol] <-> Episterol [compartment s]

43. fecosterol transport, cytoplasm-ER membrane
   Fecosterol [cytosol] <-> Fecosterol [compartment s]

44. lanosterol transport, cytoplasm-ER membrane
   Lanosterol [cytosol] <-> Lanosterol [compartment s]

45. ergosterol transport, cytoplasm-ER membrane
   Ergosterol [cytosol] <-> Ergosterol [compartment s]

46. zymosterol transport, cytoplasm-ER membrane
   Zymosterol [cytosol] <-> Zymosterol [compartment s]

47. sn-glycero-3-phosphocholine transport, ER membrane-cytoplasm
   Sn-Glycero-3-phosphocholine [compartment s] <-> Sn-Glycero-3-phosphocholine [cytosol]

48. phosphatidyl-L-serine transport, ER membrane-cytoplasm
   phosphatidyl-L-serine [compartment s] <-> phosphatidyl-L-serine [cytosol]

49. phosphatidylcholine transport, ER membrane-cytoplasm
   Phosphatidylcholine [compartment s] <-> Phosphatidylcholine [cytosol]

50. phosphatidylethanolamine transport, ER membrane-cytoplasm
   Phosphatidylethanolamine [compartment s] <-> Phosphatidylethanolamine [cytosol]

51. triglyceride transport, ER membrane-cytoplasm
   Triglyceride [compartment s] <-> Triglyceride [cytosol]

52. diglyceride transport, cytoplasm-ER membrane
   diglyceride_ActiveX VT [cytosol] <-> diglyceride_ActiveX VT [compartment s]

53. 1-phosphatidyl-1D-myo-inositol transport, cytoplasm-ER membrane
   1-phosphatidyl-1D-myo-inositol_ActiveX VT [cytosol] <-> 1-phosphatidyl-1D-myo-inositol_ActiveX VT [compartment s]

54. linoleoyl-CoA transport, cytoplasm-ER membrane
   Lnlccoa c [cytosol] <-> Lnlccoa c [compartment s]

Subsystem: Transport, ER membrane